One subsystem of C_acetobutylicum (DriesClose/Validation-PaRMMoSaHN), a genome-scale metabolic model of an organism or community that the file does not name: 20 reactions and 12 genes.

reaction | equation | compartment | EC | gene rule | PMID
Ethanol:NAD+ oxidoreductase | NAD + Ethanol <-> H+ + NADH + Acetaldehyde | cytosol | 1.1.1.1 | BCPNCO_17245 or BCPNCO_19285 or BCPNCO_19935 | -
Glycerol:NAD+ oxidoreductase | NAD + Glycerol <-> H+ + NADH + D-Glyceraldehyde | cytosol | 1.1.1.1 | BCPNCO_10105 or BCPNCO_17245 or BCPNCO_19285 or BCPNCO_19935 | -
Retinol:NAD+ oxidoreductase | NAD + Retinol <-> H+ + NADH + Retinal | cytosol | 1.1.1.1 | BCPNCO_17050 or BCPNCO_17245 or BCPNCO_19285 or BCPNCO_19935 | -
Propane-1,3-diol:NAD+ 1-oxidoreductase | H+ + NADH + Propanal <-> NAD + Optal | cytosol | 1.1.1.1 | BCPNCO_16855 or BCPNCO_16860 or BCPNCO_17245 or BCPNCO_19285 or BCPNCO_19415 or BCPNCO_19935 | -
Phenylethylalcohol:NAD+ oxidoreductase | NAD + 2-phenylethanol <-> H+ + NADH + alpha-Tolualdehyde | cytosol | 1.1.1.1 | BCPNCO_17245 or BCPNCO_19285 or BCPNCO_19935 | -
ATP:branched-chain-fatty-acid 1-phosphotransferase | H+ + ATP + Isobutyrate <-> ADP + 2-Methylpropionyl phosphate | cytosol | 2.7.2.7, 2.7.2.1, 2.7.2.15, 2.7.2.14 | BCPNCO_08585 or BCPNCO_09000 or BCPNCO_15700 | -
4-Hydroxyphenylethanol:NAD+ oxidoreductase | NAD + Tyrosol <-> H+ + NADH + 4-Hydroxyphenylacetaldehyde | cytosol | 1.1.1.1 | BCPNCO_17245 or BCPNCO_19285 or BCPNCO_19935 | -
rxn03282 | NAD + 5beta-Cholestane-3alpha,7alpha,26-triol <-> H+ + NADH + 3alpha,7alpha-Dihydroxy-5beta-cholestan-26-al | cytosol | 1.1.1.1 | BCPNCO_17245 or BCPNCO_19285 or BCPNCO_19935 | -
3,4-Dihydroxyphenylethyleneglycol:NAD+ oxidoreductase | NAD + 3,4-Dihydroxyphenylethyleneglycol <-> H+ + NADH + 3,4-Dihydroxymandelaldehyde | cytosol | 1.1.1.1 | BCPNCO_17245 or BCPNCO_19285 or BCPNCO_19935 | -
3-Methylbutanol:NAD(P) oxidoreductase | NAD + Isoamyl alcohol <-> H+ + NADH + 3-Methylbutanal | cytosol | 1.1.1.1 | BCPNCO_17245 or BCPNCO_19285 or BCPNCO_19935 | -
1-hydroxymethylnaphthalene:NAD+ oxidoreductase | NAD + 1-Naphthalenemethanol <-> H+ + NADH + 1-Naphthaldehyde | cytosol | 1.1.1.1 | BCPNCO_17245 or BCPNCO_19285 or BCPNCO_19935 | -
(2-naphthyl)methanol:NAD+ oxidoreductase | NAD + (2-Naphthyl)methanol <-> H+ + NADH + 2-Naphthaldehyde | cytosol | 1.1.1.1 | BCPNCO_17245 or BCPNCO_19285 or BCPNCO_19935 | -
Trichloroethanol:NAD+ oxidoreductase | H+ + NADH + Chloral hydrate -> H2O + NAD + Trichloroethanol | cytosol | 1.1.1.1 | BCPNCO_17245 or BCPNCO_19285 or BCPNCO_19935 | -
propanal:NAD+ oxidoreductase (CoA-acylating) | NAD + CoA + Propanal <-> H+ + NADH + Propionyl-CoA | cytosol | 1.2.1.87 | BCPNCO_19285 | -
propanoyl-CoA:phosphate propanoyltransferase | Phosphate + Propionyl-CoA <-> CoA + Propionyl phosphate | cytosol | 2.3.1.222 | BCPNCO_08995 | -
alcophosphamide:NAD+ oxidoreductase | H+ + NADH + Aldophosphamide <-> NAD + Alcophosphamide | cytosol | 1.1.1.1 | BCPNCO_17245 or BCPNCO_19285 or BCPNCO_19935 | -
2-phenyl-1,3-propanediol monocarbamate:NAD+ oxidoreductase | NAD + 2-Phenyl-1,3-propanediol monocarbamate <-> H+ + NADH + 3-Carbamoyl-2-phenylpropionaldehyde | cytosol | 1.1.1.1 | BCPNCO_17245 or BCPNCO_19285 or BCPNCO_19935 | -
4-hydroxy-5-phenyltetrahydro-1,3-oxazin-2-one:NAD+ oxidoreductase | NAD + 4-Hydroxy-5-phenyltetrahydro-1,3-oxazin-2-one <-> H+ + NADH + 5-Phenyl-1,3-oxazinane-2,4-dione | cytosol | 1.1.1.1 | BCPNCO_17245 or BCPNCO_19285 or BCPNCO_19935 | -
trans-3-Chloro-2-propene-1-ol:NAD+ oxidoreductase | NAD + trans-3-Chloro-2-propene-1-ol <-> H+ + NADH + 3-Chloroallyl aldehyde | cytosol | 1.1.1.1 | BCPNCO_17245 or BCPNCO_19285 or BCPNCO_19935 | -
cis-3-Chloro-2-propene-1-ol:NAD+ oxidoreductase | NAD + cis-3-Chloro-2-propene-1-ol <-> H+ + NADH + cis-3-Chloroallyl aldehyde | cytosol | 1.1.1.1 | BCPNCO_17245 or BCPNCO_19285 or BCPNCO_19935 | -

Genes: BCPNCO_17245, BCPNCO_19285, BCPNCO_19935, BCPNCO_08995, BCPNCO_10105, BCPNCO_17050, BCPNCO_16855, BCPNCO_16860, BCPNCO_19415, BCPNCO_08585, BCPNCO_09000, BCPNCO_15700

Subsystem: (S)-propane-1,2-diol degradation